CL_bin_20_pep (JianfengLiu1/Biohydrogen_GEMs_iMeta): Pyrimidine metabolism
Organism: an organism or community that the file does not name
4 reactions and 3 genes.
The model file names no subsystems; reactions are grouped by the subsystem or pathway that their identifiers have in BiGG, VMH, KEGG or MetaCyc, so a group may be only a fragment of its pathway.

1. Beta-ureidopropionase, EC 3.5.1.6
   N-Carbamoyl-beta-alanine + H2O + 2 H+ => Beta-Alanine + CO2 + Ammonium  (cytosol)
   Genes: CL_bin_20_GM001739
   Rhea 11184, 11185; KEGG R00905; MetaNetX MNXR96347

2. DCMP deaminase, EC 3.5.4.12
   DCMP + H2O + H+ => DUMP + Ammonium  (cytosol)
   Genes: CL_bin_20_GM001484
   Rhea 22924, 22925; KEGG R01663; MetaNetX MNXR97185

3. Thymidylate synthase (FAD dependent), EC 2.1.1.148
   DUMP + H+ + 5,10-Methylenetetrahydrofolate + Nicotinamide adenine dinucleotide phosphate - reduced => DTMP + Nicotinamide adenine dinucleotide phosphate + 5,6,7,8-Tetrahydrofolate  (cytosol)

4. Nucleoside-triphosphatase (UTP), EC 3.1.3.2, 3.6.1.15, 3.6.1.39, 3.6.1.5
   H2O + UTP => H+ + Phosphate + UDP  (cytosol)
   Genes: CL_bin_20_GM001448
   KEGG R00159; MetaNetX MNXR101933

Genes: CL_bin_20_GM001739, CL_bin_20_GM001484, CL_bin_20_GM001448